TBhypo680Balanced (celawson87/reverseEcology): Auxin biosynthesis|Aromatic amino acid degradation
Organism: an organism or community that the file does not name
3 reactions and 1 gene.

- H+ + L-Phenylalanine => Phenethylamine + CO2 in the cytoplasm. L-Phenylalanine carboxy-lyase (EC 4.1.1.28, 4.1.1.53), encoded by kb|g.234918.CDS.523.
- H+ + L-Tyrosine => CO2 + Tyramine in the cytoplasm. L-Tyrosine carboxy-lyase (EC 4.1.1.25, 4.1.1.28), encoded by kb|g.234918.CDS.523.
- H+ + L-Tryptophan => CO2 + Tryptamine in the cytoplasm. L-Tryptophan decarboxy-lyase (EC 4.1.1.28), encoded by kb|g.234918.CDS.523.